Cardiolipin Biosynthesis CL(8:0/i-13:0/15:0/15:0) (SMP0555383)

Organism: Bos taurus
Category: Metabolite Pathway / Metabolic
Propagated by homology from SMP0377871

Description:
Cardiolipin (CL) is an important component of the inner mitochondrial membrane where it constitutes about 20% of the total lipid composition. It is essential for the optimal function of numerous enzymes that are involved in mitochondrial energy metabolism (Wikipedia). Cardiolipin biosynthesis occurs mainly in the mitochondria, but there also exists an alternative synthesis route for CDP-diacylglycerol that takes place in the endoplasmic reticulum. This second route may supplement this pathway. All membrane-localized enzymes are coloured dark green in the image. First, dihydroxyacetone phosphate (or glycerone phosphate) from glycolysis is used by the cytosolic enzyme glycerol-3-phosphate dehydrogenase [NAD(+)] to synthesize sn-glycerol 3-phosphate. Second, the mitochondrial outer membrane enzyme glycerol-3-phosphate acyltransferase esterifies an acyl-group to the sn-1 position of sn-glycerol 3-phosphate to form 1-acyl-sn-glycerol 3-phosphate (lysophosphatidic acid or LPA). Third, the enzyme 1-acyl-sn-glycerol-3-phosphate acyltransferase converts LPA into phosphatidic acid (PA or 1,2-diacyl-sn-glycerol 3-phosphate) by esterifying an acyl-group to the sn-2 position of the glycerol backbone. PA is then transferred to the inner mitochondrial membrane to continue cardiolipin synthesis. Fourth, magnesium-dependent phosphatidate cytidylyltransferase catalyzes the conversion of PA into CDP-diacylglycerol. Fifth, CDP-diacylglycerol--glycerol-3-phosphate 3-phosphatidyltransferase synthesizes phosphatidylglycerophosphate (PGP). Sixth, phosphatidylglycerophosphatase and protein-tyrosine phosphatase dephosphorylates PGP to form phosphatidylglycerol (PG). Last, cardiolipin synthase catalyzes the synthesis of cardiolipin by transferring a phosphatidyl group from a second CDP-diacylglycerol to PG. It requires a divalent metal cation cofactor.

Proteins:
Glycerol-3-phosphate dehydrogenase [NAD(+)], cytoplasmic (GPD1, Q5EA88); Glycerol-3-phosphate dehydrogenase [NAD(+)], cytoplasmic (GPD1, Q2HJE6); Phosphatidate cytidylyltransferase 2 (CDS2, A0JNC1); CDP-diacylglycerol--glycerol-3-phosphate 3-phosphatidyltransferase, mitochondrial (PGS1, Q2KJ28); Glycerol-3-phosphate acyltransferase; 1-Acyl-sn-glycerol-3-phosphate acyltransferase epsilon; Phosphatidylglycerophosphatase and protein-tyrosine phosphatase 1; Cardiolipin synthase

Genes in the diagram:
GPAM, AGPAT4, PTPMT1, CRLS1

Metabolites:
CDP-DG(15:0/15:0); Coenzyme A; Cytidine monophosphate; Cytidine triphosphate; Dihydroxyacetone phosphate; Glycerol 3-phosphate; Hydrogen Ion; Isotridecanoyl-CoA; LysoPA(8:0/0:0); NAD; NADH; Octanoyl-CoA; PA(8:0/i-13:0); PG(16:0/16:0); Phosphate; Pyrophosphate; Water

Reactions among these elements:
1. Dihydroxyacetone phosphate + NADH => Glycerol 3-phosphate + NAD; catalyst: Glycerol-3-phosphate dehydrogenase [NAD(+)], cytoplasmic (GPD1)
2. Octanoyl-CoA + Glycerol 3-phosphate => Coenzyme A + LysoPA(8:0/0:0); catalyst: Glycerol-3-phosphate acyltransferase (GNPAT)
3. LysoPA(8:0/0:0) + Isotridecanoyl-CoA => Coenzyme A + PA(8:0/i-13:0); catalyst: 1-Acyl-sn-glycerol-3-phosphate acyltransferase epsilon

References:
PMID 16305752, PMID 16276094, PMID 19393038